aerobic respiration III (alternative oxidase pathway) in an organism or community that the file does not name
Subsystem of output_pathwaytools_HS (PaulineGHG/aucomana), a genome-scale metabolic model of an organism or community that the file does not name. It holds 3 reactions and 20 genes.

- 5 H+ [cytosol] + a ubiquinone [cytosol] + NADH [cytosol] <-> 4 H+ [extracellular] + NAD+ [cytosol] + an ubiquinol [cytosol]. pyridine nucleotide-disulphide oxidoreductase, encoded by (EcHS_A2434) or (EcHS_A2431) or (EcHS_A2432) or (EcHS_A4450) or (EcHS_A2426) or (EcHS_A2425) or (EcHS_A2428) or (EcHS_A2437) or (EcHS_A2430) or (EcHS_A0356) or (EcHS_A2427) or (EcHS_A1232) or (EcHS_A2429).
- 2 an ubiquinol + dioxygen -> 2 a ubiquinone + 2 H2O in the cytosol. cytochrome d ubiquinol oxidase, encoded by (EcHS_A0785) or (EcHS_A0786).
- a ubiquinone + succinate -> an ubiquinol + fumarate in the cytosol. fumarate reductase, iron-sulfur protein, encoded by (EcHS_A4397) or (EcHS_A0771) or (EcHS_A0772) or (EcHS_A4398) or (EcHS_A0769).